One subsystem of AGORA2 Cutibacterium acnes HL013PA1, a genome-scale metabolic model of Cutibacterium acnes HL013PA1, version 2.01: 10 reactions and 13 genes.

1. 2-Aminomuconate Reductase, EC 1.5.1.-
   2-aminomuconate(2-) + H2O + H+ + NADPH => 2-oxoadipate(2-) + NADP+ + Ammonium  (cytosol)
   Genes: WP_002525094.1
   KEGG R01938; MetaNetX MNXR95807

2. 5-(2-Formylethyl)-4,6-dihydroxypicolinate: NADP+ Oxidoreductase
   5-(beta-Formylethyl)-4,6-dihydroxypicolinate + H2O + NADP+ <=> 5-(beta-Carboxyethyl)-4,6-dihydroxypicolinate + 2 H+ + NADPH  (cytosol)
   Genes: WP_002517116.1 or HMPREF9567_RS09755

3. 5-(2-Formylethyl)-4,6-dihydroxypicolinate: NAD+ Oxidoreductase
   5-(beta-Formylethyl)-4,6-dihydroxypicolinate + H2O + NAD+ <=> 5-(beta-Carboxyethyl)-4,6-dihydroxypicolinate + 2 H+ + NADH  (cytosol)
   Genes: WP_002517116.1 or HMPREF9567_RS09755

4. Catalase, EC 1.11.1.6
   2 3-hydroxyanthranilate + 4 O2 => Cinnavalininate + 2 Hydrogen peroxide + 4 H+ + 2 superoxide  (cytosol)
   Genes: HMPREF9567_RS08765 or WP_002524601.1
   KEGG R02670

5. phosphoribosylanthranilate isomerase, EC 5.3.1.24
   N-(5-Phospho-D-ribosyl)anthranilate <=> 1-(2-Carboxyphenylamino)-1-deoxy-D-ribulose 5-phosphate  (cytosol)
   Genes: 765069.3.1062_7.peg
   MetaNetX MNXR4422

6. indole-3-glycerol-phosphate synthase, EC 4.1.1.48
   1-(2-Carboxyphenylamino)-1-deoxy-D-ribulose 5-phosphate + H+ => C-(3-Indolyl)-glycerol 3-phosphate + CO2 + H2O  (cytosol)
   Genes: 765069.3.1089_9.peg
   MetaNetX MNXR3091

7. tryptophan synthase (indoleglycerol phosphate), EC 4.2.1.20
   C-(3-Indolyl)-glycerol 3-phosphate + L-serine => Glyceraldehyde 3-phosphate + H2O + L-tryptophan  (cytosol)
   Genes: 765069.3.1087_10.peg or 765069.3.1088_11.peg
   MetaNetX MNXR7565

8. (1S,2R)-1-C-(indol-3-yl)glycerol 3-phosphate, EC 4.2.1.20
   C-(3-Indolyl)-glycerol 3-phosphate <=> Glyceraldehyde 3-phosphate + Indole  (cytosol)
   Genes: (HMPREF9567_RS06125 and HMPREF9567_RS06120) or HMPREF9567_RS09680
   MetaNetX MNXR9546

9. tryptophan synthase (indole), EC 4.2.1.122, 4.2.1.20
   Indole + L-serine => H2O + L-tryptophan  (cytosol)
   Genes: (HMPREF9567_RS06125 and HMPREF9567_RS06120) or HMPREF9567_RS09680

10. Tryptophanase (L-tryptophan) irreversible
   H2O + L-tryptophan => Indole + Ammonium + Pyruvate  (cytosol)
   Genes: HMPREF9567_RS05800

Subsystem: Tryptophan metabolism